Cardiolipin Biosynthesis CL(i-14:0/18:2(9Z,11Z)/24:0/25:0) (PW244052)

Organism: Homo sapiens
Category: Metabolic

Summary
Cardiolipin (CL) is an important component of the inner mitochondrial membrane where it constitutes about 20% of the total lipid composition. It is essential for the optimal function of numerous enzymes that are involved in mitochondrial energy metabolism (Wikipedia). Cardiolipin biosynthesis occurs mainly in the mitochondria, but there also exists an alternative synthesis route for CDP-diacylglycerol that takes place in the endoplasmic reticulum. This second route may supplement this pathway. All membrane-localized enzymes are coloured dark green in the image. First, dihydroxyacetone phosphate (or glycerone phosphate) from glycolysis is used by the cytosolic enzyme glycerol-3-phosphate dehydrogenase [NAD(+)] to synthesize sn-glycerol 3-phosphate. Second, the mitochondrial outer membrane enzyme glycerol-3-phosphate acyltransferase esterifies an acyl-group to the sn-1 position of sn-glycerol 3-phosphate to form 1-acyl-sn-glycerol 3-phosphate (lysophosphatidic acid or LPA). Third, the enzyme 1-acyl-sn-glycerol-3-phosphate acyltransferase converts LPA into phosphatidic acid (PA or 1,2-diacyl-sn-glycerol 3-phosphate) by esterifying an acyl-group to the sn-2 position of the glycerol backbone. PA is then transferred to the inner mitochondrial membrane to continue cardiolipin synthesis. Fourth, magnesium-dependent phosphatidate cytidylyltransferase catalyzes the conversion of PA into CDP-diacylglycerol. Fifth, CDP-diacylglycerol--glycerol-3-phosphate 3-phosphatidyltransferase synthesizes phosphatidylglycerophosphate (PGP). Sixth, phosphatidylglycerophosphatase and protein-tyrosine phosphatase dephosphorylates PGP to form phosphatidylglycerol (PG). Last, cardiolipin synthase catalyzes the synthesis of cardiolipin by transferring a phosphatidyl group from a second CDP-diacylglycerol to PG. It requires a divalent metal cation cofactor.

Proteins
Glycerol-3-phosphate dehydrogenase [NAD(+)], cytoplasmic (GPD1, P21695); 1-Acyl-sn-glycerol-3-phosphate acyltransferase epsilon (AGPAT5, Q9NUQ2); Phosphatidate cytidylyltransferase 2 (CDS2, O95674); CDP-diacylglycerol--glycerol-3-phosphate 3-phosphatidyltransferase, mitochondrial (PGS1, Q32NB8); Phosphatidylglycerophosphatase and protein-tyrosine phosphatase 1 (PTPMT1, Q8WUK0); Cardiolipin synthase (CRLS1, Q9UJA2); Glycerol-3-phosphate acyltransferase

Genes in the diagram
GPAM

Metabolites
(9Z,11Z)-Octadecadienoyl-CoA; CDP-DG(i-14:0/18:2(9Z,11Z)); Coenzyme A; Cytidine monophosphate; Cytidine triphosphate; Dihydroxyacetone phosphate; Glycerol 3-phosphate; Hydrogen Ion; Isotetradecanoyl-CoA; LysoPA(i-14:0/0:0); NAD; NADH; PG(16:0/16:0); Phosphate; Pyrophosphate; Water

Reactions among these elements
1. Dihydroxyacetone phosphate + NADH => Glycerol 3-phosphate + NAD; enzyme: Glycerol-3-phosphate dehydrogenase [NAD(+)], cytoplasmic (GPD1)
2. Isotetradecanoyl-CoA + Glycerol 3-phosphate => Coenzyme A + LysoPA(i-14:0/0:0); enzyme: Glycerol-3-phosphate acyltransferase (GPAM)

References
PMID 16678169, PMID 21173190, PMID 22409430, PMID 16460752